One subsystem of KBase model GCF_000027165.1, a genome-scale metabolic model of Streptococcus mitis B6: 49 reactions and 33 genes.
The model file names no subsystems; reactions are grouped by the subsystem or pathway that their identifiers have in BiGG, VMH, KEGG or MetaCyc, so a group may be only a fragment of its pathway.

reaction | equation | compartment | EC | gene rule | PMID
L-methionine R-oxide transport via ABC system | H2O [cytosol] + ATP [cytosol] + L-methionine R-oxide [extracellular space] -> ADP [cytosol] + Phosphate [cytosol] + H+ [cytosol] + L-methionine R-oxide [cytosol] | several | - | smi_1944 and smi_1941 | -
Lead (Pb+2) ABC transporter | H2O [cytosol] + ATP [cytosol] + Pb [cytosol] -> ADP [cytosol] + Phosphate [cytosol] + H+ [cytosol] + Pb [extracellular space] | several | - | smi_0138 and smi_1432 | -
oligopeptide-transporting ATPase | H2O [cytosol] + ATP [cytosol] + L-alanylglycine [extracellular space] -> ADP [cytosol] + Phosphate [cytosol] + H+ [cytosol] + L-alanylglycine [cytosol] | several | 3.6.3.23, 3.A.1.5.- | smi_0326 or smi_0324 or smi_0325 or (smi_1302 and smi_0322 and smi_1758 and smi_1510 and smi_0291 and smi_0907) | -
Dipeptide transport via ABC system (ala-thr) | H2O [cytosol] + ATP [cytosol] + ala-L-Thr-L [extracellular space] -> ADP [cytosol] + Phosphate [cytosol] + H+ [cytosol] + ala-L-Thr-L [cytosol] | several | 3.A.1.5.- | smi_0326 or smi_0324 or smi_0325 or (smi_1302 and smi_0322 and smi_1758 and smi_1510 and smi_0291 and smi_0907) | -
Dipeptide transport via ABC system (ala-glu) | H2O [cytosol] + ATP [cytosol] + ala-L-glu-L [extracellular space] -> ADP [cytosol] + Phosphate [cytosol] + H+ [cytosol] + ala-L-glu-L [cytosol] | several | 3.A.1.5.- | smi_0326 or smi_0324 or smi_0325 or (smi_1302 and smi_0322 and smi_1758 and smi_1510 and smi_0291 and smi_0907) | -
salicin transport via PEP:Pyr PTS | Phosphoenolpyruvate [cytosol] + Salicin [extracellular space] <-> Pyruvate [cytosol] + Salicin-6P [cytosol] | several | - | smi_1046 | -
Lactose transport via PEP:Pyr PTS | Phosphoenolpyruvate [cytosol] + LACT [extracellular space] <-> Pyruvate [cytosol] + Lactose-6-phosphate [cytosol] | several | - | smi_1038 or smi_1037 or smi_1038 | -
Branched chain amino acid:H+ symporter (Leucine) | H+ [extracellular space] + L-Leucine [extracellular space] <-> H+ [cytosol] + L-Leucine [cytosol] | several | - | smi_1574 | -
oligopeptide-transporting ATPase | H2O [cytosol] + ATP [cytosol] + Cys-Gly [extracellular space] -> ADP [cytosol] + Phosphate [cytosol] + H+ [cytosol] + Cys-Gly [cytosol] | several | 3.6.3.23, 3.A.1.5.- | smi_0326 or smi_0324 or smi_0325 or (smi_1302 and smi_0322 and smi_1758 and smi_1510 and smi_0291 and smi_0907) | -
Ammonia transport via diffusion | NH3 [extracellular space] <-> NH3 [cytosol] | several | - | smi_0683 | -
oligopeptide-transporting ATPase | H2O [cytosol] + ATP [cytosol] + Gly-Met [extracellular space] -> ADP [cytosol] + Phosphate [cytosol] + H+ [cytosol] + Gly-Met [cytosol] | several | 3.6.3.23, 3.A.1.5.- | smi_0326 or smi_0324 or smi_0325 or (smi_1302 and smi_0322 and smi_1758 and smi_1510 and smi_0291 and smi_0907) | -
oligopeptide-transporting ATPase | H2O [cytosol] + ATP [cytosol] + ala-L-asp-L [extracellular space] -> ADP [cytosol] + Phosphate [cytosol] + H+ [cytosol] + ala-L-asp-L [cytosol] | several | 3.6.3.23, 3.A.1.5.- | smi_0326 or smi_0324 or smi_0325 or (smi_1302 and smi_0322 and smi_1758 and smi_1510 and smi_0291 and smi_0907) | -
Branched chain amino acid:H+ symporter (Isoleucine) | H+ [extracellular space] + L-Isoleucine [extracellular space] <-> H+ [cytosol] + L-Isoleucine [cytosol] | several | - | smi_1574 | -
Gly-Phe ABC transporters | H2O [cytosol] + ATP [cytosol] + Gly-Phe [extracellular space] -> ADP [cytosol] + Phosphate [cytosol] + H+ [cytosol] + Gly-Phe [cytosol] | several | 3.A.1.5.- | smi_0326 or smi_0324 or smi_0325 or (smi_1302 and smi_0322 and smi_1758 and smi_1510 and smi_0291 and smi_0907) | -
Gly-Cys ABC transporters | H2O [cytosol] + ATP [cytosol] + Gly-Cys [extracellular space] -> ADP [cytosol] + Phosphate [cytosol] + H+ [cytosol] + Gly-Cys [cytosol] | several | 3.A.1.5.- | smi_0326 or smi_0324 or smi_0325 or (smi_1302 and smi_0322 and smi_1758 and smi_1510 and smi_0291 and smi_0907) | -
Xanthine ion-coupled transport | H+ [extracellular space] + XAN [extracellular space] <-> H+ [cytosol] + XAN [cytosol] | several | 2.A.40.-.- | smi_0527 | -
oligopeptide-transporting ATPase | H2O [cytosol] + ATP [cytosol] + Gly-Gln [extracellular space] -> ADP [cytosol] + Phosphate [cytosol] + H+ [cytosol] + Gly-Gln [cytosol] | several | 3.6.3.23, 3.A.1.5.- | smi_0326 or smi_0324 or smi_0325 or (smi_1302 and smi_0322 and smi_1758 and smi_1510 and smi_0291 and smi_0907) | -
riboflavin transport in via proton symport | H+ [extracellular space] + Riboflavin [extracellular space] <-> H+ [cytosol] + Riboflavin [cytosol] | several | - | smi_1807 | -
ATP phosphohydrolase (vitamin B12-importing) | H2O [cytosol] + ATP [cytosol] + Vitamin B12r [extracellular space] -> ADP [cytosol] + Phosphate [cytosol] + H+ [cytosol] + Vitamin B12r [cytosol] | several | 3.6.3.33 | smi_0657 and smi_0658 and smi_0659 | -
ZN2t4 | Zn2+ [cytosol] + H+ [extracellular space] + K+ [extracellular space] <-> Zn2+ [extracellular space] + H+ [cytosol] + K+ [cytosol] | several | - | smi_0518 | -
Gly-Try ABC transporters | H2O [cytosol] + ATP [cytosol] + Gly-Tyr [extracellular space] -> ADP [cytosol] + Phosphate [cytosol] + H+ [cytosol] + Gly-Tyr [cytosol] | several | 3.A.1.5.- | smi_0326 or smi_0324 or smi_0325 or (smi_1302 and smi_0322 and smi_1758 and smi_1510 and smi_0291 and smi_0907) | -
Proton sodium antiport | H+ [cytosol] + Na+ [extracellular space] <-> H+ [extracellular space] + Na+ [cytosol] | several | - | smi_0711 or smi_0711 | -
cobalt transport in/out via permease (no H+) | Co2+ [cytosol] <-> Co2+ [extracellular space] | several | - | smi_1641 and smi_1926 | -
L-methionine S-oxide transport via ABC system | H2O [cytosol] + ATP [cytosol] + L-Methionine S-oxide [extracellular space] -> ADP [cytosol] + Phosphate [cytosol] + H+ [cytosol] + L-Methionine S-oxide [cytosol] | several | - | smi_1944 and smi_1941 | -
chlorideion transport out via diffusion | Cl- [cytosol] <-> Cl- [extracellular space] | several | - | smi_0877 | -
oligopeptide-transporting ATPase | H2O [cytosol] + ATP [cytosol] + Ala-Leu [extracellular space] -> ADP [cytosol] + Phosphate [cytosol] + H+ [cytosol] + Ala-Leu [cytosol] | several | 3.6.3.23, 3.A.1.5.- | smi_0326 or smi_0324 or smi_0325 or (smi_1302 and smi_0322 and smi_1758 and smi_1510 and smi_0291 and smi_0907) | -
cadminum transport out via antiport | H+ [extracellular space] + K+ [extracellular space] + Cd2+ [cytosol] <-> H+ [cytosol] + K+ [cytosol] + Cd2+ [extracellular space] | several | - | smi_0518 | -
oligopeptide-transporting ATPase | H2O [cytosol] + ATP [cytosol] + gly-asp-L [extracellular space] -> ADP [cytosol] + Phosphate [cytosol] + H+ [cytosol] + gly-asp-L [cytosol] | several | 3.6.3.23 | smi_0326 or smi_0324 or smi_0325 or (smi_1302 and smi_0322 and smi_1758 and smi_1510 and smi_0291 and smi_0907) | -
Dipeptide transport via ABC system (gly-pro-L) | H2O [cytosol] + ATP [cytosol] + gly-pro-L [extracellular space] -> ADP [cytosol] + Phosphate [cytosol] + H+ [cytosol] + gly-pro-L [cytosol] | several | 3.A.1.5.- | smi_0326 or smi_0324 or smi_0325 or (smi_1302 and smi_0322 and smi_1758 and smi_1510 and smi_0291 and smi_0907) | -
Gly-Leu ABC transporters | H2O [cytosol] + ATP [cytosol] + Gly-Leu [extracellular space] -> ADP [cytosol] + Phosphate [cytosol] + H+ [cytosol] + Gly-Leu [cytosol] | several | 3.A.1.5.- | smi_0326 or smi_0324 or smi_0325 or (smi_1302 and smi_0322 and smi_1758 and smi_1510 and smi_0291 and smi_0907) | -
Biotin ABC transporter | H2O [cytosol] + ATP [cytosol] + BIOT [extracellular space] -> ADP [cytosol] + Phosphate [cytosol] + H+ [cytosol] + BIOT [cytosol] | several | - | smi_0834 | -
ABC-type manganese permease complex | H2O [cytosol] + ATP [cytosol] + Mn2+ [extracellular space] -> ADP [cytosol] + Phosphate [cytosol] + Mn2+ [cytosol] + H+ [cytosol] | several | 3.6.3.35, 3.A.1.15.-, 7.2.2.c | smi_0636 and smi_0634 and smi_0635 | -
O2 transport via diffusion | O2 [extracellular space] <-> O2 [cytosol] | several | - | - | -
Vitamin ABC transport | H2O [cytosol] + ATP [cytosol] + Vitamin B12 [extracellular space] -> ADP [cytosol] + Phosphate [cytosol] + H+ [cytosol] + Vitamin B12 [cytosol] | several | - | smi_0657 and smi_0658 and smi_0659 | -
Dipeptide transport via ABC system (gly-glu) | H2O [cytosol] + ATP [cytosol] + gly-glu-L [extracellular space] -> ADP [cytosol] + Phosphate [cytosol] + H+ [cytosol] + gly-glu-L [cytosol] | several | - | smi_0326 or smi_0324 or smi_0325 or (smi_1302 and smi_0322 and smi_1758 and smi_1510 and smi_0291 and smi_0907) | -
L-valine transport in via proton symport | H+ [extracellular space] + L-Valine [extracellular space] <-> H+ [cytosol] + L-Valine [cytosol] | several | - | smi_1574 | -
oligopeptide-transporting ATPase | H2O [cytosol] + ATP [cytosol] + Ala-Gln [extracellular space] -> ADP [cytosol] + Phosphate [cytosol] + H+ [cytosol] + Ala-Gln [cytosol] | several | 3.6.3.23, 3.A.1.5.- | smi_0326 or smi_0324 or smi_0325 or (smi_1302 and smi_0322 and smi_1758 and smi_1510 and smi_0291 and smi_0907) | -
Uracil permease | H+ [extracellular space] + Uracil [extracellular space] <-> H+ [cytosol] + Uracil [cytosol] | several | 2.A.40.-.- | smi_1244 | -
Dipeptide transport via ABC system (met-ala) | H2O [cytosol] + ATP [cytosol] + met-L-ala-L [extracellular space] -> ADP [cytosol] + Phosphate [cytosol] + H+ [cytosol] + met-L-ala-L [cytosol] | several | 3.A.1.5.- | smi_0326 or smi_0324 or smi_0325 or (smi_1302 and smi_0322 and smi_1758 and smi_1510 and smi_0291 and smi_0907) | -
Dipeptide transport via ABC system (gly-asn) | H2O [cytosol] + ATP [cytosol] + gly-asn-L [extracellular space] -> ADP [cytosol] + Phosphate [cytosol] + H+ [cytosol] + gly-asn-L [cytosol] | several | 3.A.1.5.- | smi_0326 or smi_0324 or smi_0325 or (smi_1302 and smi_0322 and smi_1758 and smi_1510 and smi_0291 and smi_0907) | -
oligopeptide-transporting ATPase | H2O [cytosol] + ATP [cytosol] + Ala-His [extracellular space] -> ADP [cytosol] + Phosphate [cytosol] + H+ [cytosol] + Ala-His [cytosol] | several | 3.6.3.23, 3.A.1.5.- | smi_0326 or smi_0324 or smi_0325 or (smi_1302 and smi_0322 and smi_1758 and smi_1510 and smi_0291 and smi_0907) | -
CO2 transporter via diffusion | CO2 [extracellular space] <-> CO2 [cytosol] | several | - | - | -
transport of 4-hydroxybenzyl alcohol [extraorganism-cytosol](passive) | 4-Hydroxy-benzylalcohol [cytosol] -> 4-Hydroxy-benzylalcohol [extracellular space] | several | - | - | -
Transport of adenosine 3',5'-bisphosphate, extracellular | Adenosine 3-5-bisphosphate [cytosol] -> Adenosine 3-5-bisphosphate [extracellular space] | several | - | - | -
sulfate transport in via proton symport | Sulfate [extracellular space] + H+ [extracellular space] -> Sulfate [cytosol] + H+ [cytosol] | several | 2.A.53.-.- | - | -
Copper transport via ABC system | H2O [cytosol] + ATP [cytosol] + Cu2+ [extracellular space] -> ADP [cytosol] + Phosphate [cytosol] + Cu2+ [cytosol] + H+ [cytosol] | several | - | smi_0138 and smi_1432 | -
Copper-transporting ATPase | H2O [cytosol] + ATP [cytosol] + Cu2+ [cytosol] -> ADP [cytosol] + Phosphate [cytosol] + Cu2+ [extracellular space] + H+ [cytosol] | several | 3.6.3.-, 3.6.3.4, 3.A.3.-.- | smi_0138 and smi_1432 | -
Mg2+-importing ATPase | H2O [cytosol] + ATP [cytosol] + Mg [extracellular space] -> ADP [cytosol] + Phosphate [cytosol] + H+ [cytosol] + Mg [cytosol] | several | 3.6.3.2, 7.2.2.m | - | -
magnesium transport in/out via permease (no H+) | Mg [cytosol] <-> Mg [extracellular space] | several | 1.A.35.-.- | smi_1641 and smi_1926 | -

Subsystem: Transport